Pathway: Metabolic pathways - Colletotrichum fioriniae (part 11 of 11)
KEGG pathway cfj01100
Organism: Colletotrichum fioriniae (Eukaryotes > Fungi > Ascomycetes > Sordariomycetes)
The steps and any description are KEGG's general ones. This genome's genes are matched to them by orthology.

[Further reactions]
* Protein N6-methyl-L-lysine <=> Protein N6,N6-dimethyl-L-lysine. S-Adenosyl-L-methionine + Protein N6-methyl-L-lysine <=> S-Adenosyl-L-homocysteine + Protein N6,N6-dimethyl-L-lysine (R04866, EC 2.1.1.354, 2.1.1.359, 2.1.1.360, 2.1.1.362). Catalysed by [histone H3]-lysine4 N-trimethyltransferase ASH1L: CFIO01_08009; [histone H3]-lysine4 N-trimethyltransferase SETD1: CFIO01_10439; [histone H3]-lysine79 N-trimethyltransferase: CFIO01_01877; [histone H4]-N-methyl-L-lysine20 N-methyltransferase: CFIO01_05267; [histone H3]-lysine36 N-trimethyltransferase: CFIO01_08551.
* Protein N6,N6-dimethyl-L-lysine <=> Protein N6,N6,N6-trimethyl-L-lysine. S-Adenosyl-L-methionine + Protein N6,N6-dimethyl-L-lysine <=> S-Adenosyl-L-homocysteine + Protein N6,N6,N6-trimethyl-L-lysine (R04867, EC 2.1.1.354, 2.1.1.359, 2.1.1.360). Catalysed by [histone H3]-lysine4 N-trimethyltransferase ASH1L: CFIO01_08009; [histone H3]-lysine4 N-trimethyltransferase SETD1: CFIO01_10439; [histone H3]-lysine79 N-trimethyltransferase: CFIO01_01877; [histone H3]-lysine36 N-trimethyltransferase: CFIO01_08551.
* Glutaminyl-tRNA <=> L-Glutamyl-tRNA(Gln). Glutaminyl-tRNA + L-Glutamate + Orthophosphate + ADP <=> L-Glutamyl-tRNA(Gln) + L-Glutamine + ATP + H2O (R03905, EC 6.3.5.7). Catalysed by aspartyl-tRNA(Asn)/glutamyl-tRNA(Gln) amidotransferase subunit A: CFIO01_09791; aspartyl-tRNA(Asn)/glutamyl-tRNA(Gln) amidotransferase subunit B: CFIO01_08665.
* 3-Hydroxyisovaleryl-CoA <=> 3-Methylcrotonyl-CoA. 3-Hydroxyisovaleryl-CoA <=> 3-Methylcrotonyl-CoA + H2O (R04137, EC 4.2.1.17). Catalysed by enoyl-CoA hydratase: CFIO01_01823, CFIO01_10041.
* Globoside <=> alpha-D-Galactosyl-(1->4)-beta-D-galactosyl-(1->4)-beta-D-glucosyl-(1<->1)-ceramide. alpha-D-Galactosyl-(1->4)-beta-D-galactosyl-(1->4)-beta-D-glucosyl-(1<->1)-ceramide + N-Acetyl-D-galactosamine <=> Globoside + H2O (R04184, EC 3.2.1.52). Catalysed by hexosaminidase: CFIO01_03880, CFIO01_06216, CFIO01_12019.
* alpha-D-Galactosyl-(1->4)-beta-D-galactosyl-(1->4)-beta-D-glucosyl-(1<->1)-ceramide <=> Lactosylceramide. alpha-D-Galactosyl-(1->4)-beta-D-galactosyl-(1->4)-beta-D-glucosyl-(1<->1)-ceramide + H2O <=> D-Galactose + Lactosylceramide (R03618, EC 3.2.1.22). Catalysed by alpha-galactosidase: CFIO01_01093, CFIO01_02759, CFIO01_03604, CFIO01_09179, CFIO01_11828, CFIO01_12353.
* (2S,3S)-3-Hydroxy-2-methylbutanoyl-CoA <=> 2-Methylbut-2-enoyl-CoA. (2S,3S)-3-Hydroxy-2-methylbutanoyl-CoA <=> 2-Methylbut-2-enoyl-CoA + H2O (R04204, EC 4.2.1.17). Catalysed by enoyl-CoA hydratase: CFIO01_01823, CFIO01_10041.
* 2-Methylbut-2-enoyl-CoA <=> (S)-2-Methylbutanoyl-CoA. (S)-2-Methylbutanoyl-CoA + Acceptor <=> 2-Methylbut-2-enoyl-CoA + Reduced acceptor (R03172, EC 1.3.8.5, 1.3.8.7). Catalysed by acyl-CoA dehydrogenase: CFIO01_06041, CFIO01_06658, CFIO01_06952; short-chain 2-methylacyl-CoA dehydrogenase: CFIO01_11312.
* 2-Aminoethylphosphonate <=> CMP-2-aminoethylphosphonate. CTP + 2-Aminoethylphosphonate <=> Diphosphate + CMP-2-aminoethylphosphonate (R04247, EC 2.7.7.14). Catalysed by ethanolamine-phosphate cytidylyltransferase: CFIO01_03610.
* CMP-2-aminoethylphosphonate <=> Diacylglyceryl-2-aminoethylphosphonate. CMP-2-aminoethylphosphonate + 1,2-Diacyl-sn-glycerol <=> CMP + Diacylglyceryl-2-aminoethylphosphonate (R04920, EC 2.7.8.1). Catalysed by ethanolaminephosphotransferase: CFIO01_01636, CFIO01_10838.
* trans-3-Hydroxy-L-proline <=> 1-Pyrroline-2-carboxylate. trans-3-Hydroxy-L-proline <=> 1-Pyrroline-2-carboxylate + H2O (R04374, EC 4.2.1.77). Catalysed by trans-L-3-hydroxyproline dehydratase: CFIO01_04717, CFIO01_08980.
* O-1-Alk-1-enyl-2-acyl-sn-glycero-3-phosphoethanolamine <=> 1-Alkenyl-2-acylglycerol. O-1-Alk-1-enyl-2-acyl-sn-glycero-3-phosphoethanolamine + CMP <=> 1-Alkenyl-2-acylglycerol + CDP-ethanolamine (R07384, EC 2.7.8.1). Catalysed by ethanolaminephosphotransferase: CFIO01_01636, CFIO01_10838.
* O-1-Alk-1-enyl-2-acyl-sn-glycero-3-phosphoethanolamine <=> 2-Acyl-1-(1-alkenyl)-sn-glycero-3-phosphate. O-1-Alk-1-enyl-2-acyl-sn-glycero-3-phosphoethanolamine + H2O <=> 2-Acyl-1-(1-alkenyl)-sn-glycero-3-phosphate + Ethanolamine (R07385, EC 3.1.4.4). Catalysed by phospholipase D1/2: CFIO01_04472, CFIO01_05649, CFIO01_07747.
* N-Acetyl-D-galactosaminyl-(N-acetylneuraminyl)-D-galactosyl-D-glucosylceramide <=> GM3. N-Acetyl-D-galactosaminyl-(N-acetylneuraminyl)-D-galactosyl-D-glucosylceramide + H2O <=> GM3 + N-Acetyl-D-galactosamine (R04586, EC 3.2.1.52). Catalysed by hexosaminidase: CFIO01_03880, CFIO01_06216, CFIO01_12019.
* 5-Hydroxyindoleacetaldehyde <=> 5-Hydroxyindoleacetate. 5-Hydroxyindoleacetaldehyde + NAD+ + H2O <=> 5-Hydroxyindoleacetate + H+ + NADH (R04903, EC 1.2.1.3). Catalysed by aldehyde dehydrogenase (NAD+): CFIO01_00375, CFIO01_00877, CFIO01_01939, CFIO01_04319, CFIO01_06659, CFIO01_07712.
* 5-Hydroxykynurenamine <=> 4,6-Dihydroxyquinoline. 5-Hydroxykynurenamine + H2O + Oxygen <=> 4,6-Dihydroxyquinoline + Ammonia + Hydrogen peroxide + H2O (R04908, EC 1.4.3.4). Catalysed by monoamine oxidase: CFIO01_04670, CFIO01_07704.
* 5-Hydroxykynurenamine <=> 5-Hydroxykynurenine. 5-Hydroxykynurenamine + CO2 <=> 5-Hydroxykynurenine (R04909, EC 4.1.1.28). Catalysed by aromatic-L-amino-acid/L-tryptophan decarboxylase: CFIO01_10369.
* Se-Methyl-L-selenocysteine <=> Methaneselenol. Se-Methyl-L-selenocysteine + H2O <=> Pyruvate + Ammonia + Methaneselenol (R09366, EC 4.4.1.1). Catalysed by cystathionine gamma-lyase: CFIO01_11779.
* L-Selenocysteine <=> L-Selenocystathionine. O-Phosphorylhomoserine + L-Selenocysteine <=> L-Selenocystathionine + Orthophosphate (R04944, EC 2.5.1.48). Catalysed by cystathionine gamma-synthase: CFIO01_10243, CFIO01_13309.
* L-Selenocystathionine <=> Selenohomocysteine. L-Selenocystathionine + H2O <=> Selenohomocysteine + Ammonia + Pyruvate (R04941, EC 4.4.1.13). Catalysed by cysteine-S-conjugate beta-lyase: CFIO01_12728.
* Selenohomocysteine <=> L-Selenomethionine. Selenohomocysteine + 5-Methyltetrahydropteroyltri-L-glutamate <=> L-Selenomethionine + Tetrahydropteroyltri-L-glutamate (R09365, EC 2.1.1.14). Catalysed by 5-methyltetrahydropteroyltriglutamate--homocysteine methyltransferase: CFIO01_12468.
* L-Selenomethionine <=> Methaneselenol. L-Selenomethionine + H2O <=> Methaneselenol + Ammonia + 2-Oxobutanoate (R04770, EC 4.4.1.1). Catalysed by cystathionine gamma-lyase: CFIO01_11779.
* L-Selenomethionine <=> Selenomethionyl-tRNA(Met). ATP + L-Selenomethionine + tRNA(Met) <=> AMP + Diphosphate + Selenomethionyl-tRNA(Met) (R04773, EC 6.1.1.10). Catalysed by methionyl-tRNA synthetase: CFIO01_05295, CFIO01_10534.
* L-Selenocysteine <=> L-Selenocystathionine. O-Succinyl-L-homoserine + L-Selenocysteine <=> L-Selenocystathionine + Succinate (R04946, EC 2.5.1.48). Catalysed by cystathionine gamma-synthase: CFIO01_10243, CFIO01_13309.
* D-Urobilinogen <=> Bilirubin beta-diglucuronide. Bilirubin beta-diglucuronide + 2 H2O + 3 Reduced acceptor <=> D-Urobilinogen + 2 D-Glucuronate + 3 Acceptor (R04979, EC 3.2.1.31). Catalysed by beta-glucuronidase: CFIO01_01005.
* GA2 <=> Lactosylceramide. GA2 + H2O <=> Lactosylceramide + N-Acetyl-D-galactosamine (R03492, EC 3.2.1.52). Catalysed by hexosaminidase: CFIO01_03880, CFIO01_06216, CFIO01_12019.
* trans-3-Chloroacrylic acid <=> trans-3-Chloroallyl aldehyde. trans-3-Chloroallyl aldehyde + H2O <=> trans-3-Chloroacrylic acid + 2 H+ (R05237, EC 1.2.1.3). Catalysed by aldehyde dehydrogenase (NAD+): CFIO01_00375, CFIO01_00877, CFIO01_01939, CFIO01_04319, CFIO01_06659, CFIO01_07712.
* trans-3-Chloroallyl aldehyde <=> trans-3-Chloro-2-propene-1-ol. trans-3-Chloro-2-propene-1-ol + NAD+ <=> trans-3-Chloroallyl aldehyde + NADH + H+ (R05233, EC 1.1.1.1). Catalysed by S-(hydroxymethyl)glutathione dehydrogenase / alcohol dehydrogenase: CFIO01_02379; alcohol dehydrogenase, propanol-preferring: CFIO01_01777, CFIO01_04564, CFIO01_04677, CFIO01_05625, CFIO01_06602, CFIO01_08047, CFIO01_08868, CFIO01_09526, CFIO01_10723, CFIO01_13004.
* cis-3-Chloroacrylic acid <=> cis-3-Chloroallyl aldehyde. cis-3-Chloroallyl aldehyde + H2O <=> cis-3-Chloroacrylic acid + 2 H+ (R05238, EC 1.2.1.3). Catalysed by aldehyde dehydrogenase (NAD+): CFIO01_00375, CFIO01_00877, CFIO01_01939, CFIO01_04319, CFIO01_06659, CFIO01_07712.
* cis-3-Chloroallyl aldehyde <=> cis-3-Chloro-2-propene-1-ol. cis-3-Chloro-2-propene-1-ol + NAD+ <=> cis-3-Chloroallyl aldehyde + NADH + H+ (R05234, EC 1.1.1.1). Catalysed by S-(hydroxymethyl)glutathione dehydrogenase / alcohol dehydrogenase: CFIO01_02379; alcohol dehydrogenase, propanol-preferring: CFIO01_01777, CFIO01_04564, CFIO01_04677, CFIO01_05625, CFIO01_06602, CFIO01_08047, CFIO01_08868, CFIO01_09526, CFIO01_10723, CFIO01_13004.
* Chloroacetic acid <=> Chloroacetaldehyde. Chloroacetaldehyde + NAD+ + H2O <=> Chloroacetic acid + NADH + H+ (R05286, EC 1.2.1.3). Catalysed by aldehyde dehydrogenase (NAD+): CFIO01_00375, CFIO01_00877, CFIO01_01939, CFIO01_04319, CFIO01_06659, CFIO01_07712.
* 1-Phosphatidyl-1D-myo-inositol 3,5-bisphosphate <=> 1-Phosphatidyl-1D-myo-inositol 3-phosphate. ATP + 1-Phosphatidyl-1D-myo-inositol 3-phosphate <=> ADP + 1-Phosphatidyl-1D-myo-inositol 3,5-bisphosphate (R05802, EC 2.7.1.150). Catalysed by 1-phosphatidylinositol-3-phosphate 5-kinase: CFIO01_01580.
* L-Allothreonine <=> Glycine. L-Allothreonine <=> Glycine + Acetaldehyde (R06171, EC 4.1.2.48). Catalysed by threonine aldolase: CFIO01_01419, CFIO01_04153, CFIO01_11914.
* 15(S)-HPETE <=> Arachidonate. Arachidonate + Oxygen <=> 15(S)-HPETE (R01593, EC 1.13.11.33). Catalysed by arachidonate 15-lipoxygenase (second type) / 8-lipoxygenase (S-type): CFIO01_03116.
* D-Arabitol <=> D-Ribulose. D-Arabitol + NAD+ <=> D-Ribulose + NADH + H+ (R07134, EC 1.1.1.250). Catalysed by D-arabinitol 2-dehydrogenase: CFIO01_10310.
* D-Arabitol <=> D-Xylulose. D-Arabitol + NADP+ <=> D-Xylulose + NADPH + H+ (R07143, EC 1.1.1.287). Catalysed by D-arabinitol dehydrogenase (NADP+): CFIO01_05463.
* D-Arabitol <=> D-Ribulose. D-Arabitol + NADP+ <=> D-Ribulose + NADPH + H+ (R07144, EC 1.1.1.287). Catalysed by D-arabinitol dehydrogenase (NADP+): CFIO01_05463.
* D-Sorbitol <=> L-Sorbose. D-Sorbitol + NADP+ <=> L-Sorbose + NADPH + H+ (R07346, EC 1.1.1.289). Catalysed by sorbose reductase: CFIO01_06096, CFIO01_06114, CFIO01_10017, CFIO01_13671.
* 1-(1-Alkenyl)-sn-glycero-3-phosphoethanolamine <=> O-1-Alk-1-enyl-2-acyl-sn-glycero-3-phosphoethanolamine. O-1-Alk-1-enyl-2-acyl-sn-glycero-3-phosphoethanolamine + H2O <=> 1-(1-Alkenyl)-sn-glycero-3-phosphoethanolamine + Carboxylate (R07379, EC 3.1.1.4). Catalysed by TAG lipase / steryl ester hydrolase / phospholipase A2 / LPA acyltransferase: CFIO01_09406; cytosolic phospholipase A2: CFIO01_09015.
* (R)-Lipoate <=> Lipoyl-AMP. ATP + (R)-Lipoate <=> Diphosphate + Lipoyl-AMP (R07770, EC 6.3.1.20). Catalysed by lipoate---protein ligase: CFIO01_11900.
* Phosphatidylinositol-3,4,5-trisphosphate <=> 1-Phosphatidyl-1D-myo-inositol 3,4-bisphosphate. Phosphatidylinositol-3,4,5-trisphosphate + H2O <=> 1-Phosphatidyl-1D-myo-inositol 3,4-bisphosphate + Orthophosphate (R09827, EC 3.1.3.36). Catalysed by inositol polyphosphate 5-phosphatase INPP5B/F: CFIO01_04024; synaptojanin: CFIO01_06178.
* 1D-chiro-Inositol <=> 1-Keto-D-chiro-inositol. 1D-chiro-Inositol + NAD+ <=> 1-Keto-D-chiro-inositol + NADH + H+ (R09951, EC 1.1.1.369). Catalysed by myo-inositol 2-dehydrogenase / D-chiro-inositol 1-dehydrogenase: CFIO01_00865, CFIO01_02720, CFIO01_02848, CFIO01_07626, CFIO01_07628, CFIO01_13263.
* Linamarin <=> Acetone cyanohydrin. Linamarin + H2O <=> Acetone cyanohydrin + beta-D-Glucose (R10040, EC 3.2.1.21). Catalysed by beta-glucosidase: CFIO01_05950, CFIO01_10780; beta-glucosidase: CFIO01_00082, CFIO01_00757, CFIO01_00873, CFIO01_01111, CFIO01_01196, CFIO01_01628, CFIO01_01695, CFIO01_02559, CFIO01_02723, CFIO01_03712, CFIO01_05739, CFIO01_05941, CFIO01_06238, CFIO01_07155, CFIO01_07830, CFIO01_07892, CFIO01_08242, CFIO01_08890, CFIO01_09352, CFIO01_10545, CFIO01_11641, CFIO01_12408, CFIO01_13195, CFIO01_13593.
* Nitroalkane <=> Nitrite. Nitroalkane + H2O + Oxygen <=> Aldehyde + Nitrite + Hydrogen peroxide (R10388, EC 1.7.3.1). Catalysed by nitroalkane oxidase: CFIO01_03827.
* Nitroalkane <=> Nitrite. Nitroalkane + H2O + Oxygen <=> Ketone + Nitrite + Hydrogen peroxide (R10389, EC 1.7.3.1). Catalysed by nitroalkane oxidase: CFIO01_03827.
* Propan-2-ol <=> Acetone. Propan-2-ol + NAD+ <=> Acetone + NADH + H+ (R10703, EC 1.1.1.-). Catalysed by alcohol dehydrogenase: CFIO01_00880.
* L-Rhamnose <=> L-Rhamnono-1,4-lactone. L-Rhamnose + NADP+ <=> L-Rhamnono-1,4-lactone + NADPH + H+ (R10788, EC 1.1.1.377, 1.1.1.378). Catalysed by L-rhamnose 1-dehydrogenase: CFIO01_07064, CFIO01_09199.
* Very-long-chain (3R)-3-hydroxyacyl-CoA <=> Very-long-chain 3-oxoacyl-CoA. Very-long-chain (3R)-3-hydroxyacyl-CoA + NADP+ <=> Very-long-chain 3-oxoacyl-CoA + NADPH + H+ (R10826, EC 1.1.1.330). Catalysed by 17beta-estradiol 17-dehydrogenase / very-long-chain 3-oxoacyl-CoA reductase: CFIO01_00018, CFIO01_03585, CFIO01_08996, CFIO01_09515.
* Very-long-chain (3R)-3-hydroxyacyl-CoA <=> Very-long-chain trans-2,3-dehydroacyl-CoA. Very-long-chain (3R)-3-hydroxyacyl-CoA <=> Very-long-chain trans-2,3-dehydroacyl-CoA + H2O (R10827, EC 4.2.1.134). Catalysed by very-long-chain (3R)-3-hydroxyacyl-CoA dehydratase: CFIO01_04331, CFIO01_04885.
* L-Allothreonine <=> L-2-Amino-3-oxobutanoic acid. L-Allothreonine + NADP+ <=> L-2-Amino-3-oxobutanoic acid + NADPH + H+ (R10851, EC 1.1.1.381). Catalysed by 3-hydroxy acid dehydrogenase / malonic semialdehyde reductase: CFIO01_00499, CFIO01_07728.
* 1-Phosphatidyl-1D-myo-inositol 3,5-bisphosphate <=> 1-Phosphatidyl-1D-myo-inositol 5-phosphate. 1-Phosphatidyl-1D-myo-inositol 3,5-bisphosphate + H2O <=> 1-Phosphatidyl-1D-myo-inositol 5-phosphate + Orthophosphate (R10928, EC 3.1.3.95). Catalysed by myotubularin-related protein 6/7/8: CFIO01_03337.
* (S)-2-Aminobutanoate <=> 2-Oxobutanoate. (S)-2-Aminobutanoate + 2-Oxoglutarate <=> 2-Oxobutanoate + L-Glutamate (R10991, EC 2.6.1.42). Catalysed by branched-chain amino acid aminotransferase: CFIO01_00856, CFIO01_03409, CFIO01_03578, CFIO01_03609, CFIO01_05156.
* (S)-2-Aminobutanoate <=> gamma-L-Glutamyl-L-2-aminobutyrate. ATP + L-Glutamate + (S)-2-Aminobutanoate <=> ADP + Orthophosphate + gamma-L-Glutamyl-L-2-aminobutyrate (R10993, EC 6.3.2.2). Catalysed by glutamate---cysteine ligase catalytic subunit: CFIO01_04445; glutamate---cysteine ligase regulatory subunit: CFIO01_10576.
* gamma-L-Glutamyl-L-2-aminobutyrate <=> Ophthalmate. ATP + gamma-L-Glutamyl-L-2-aminobutyrate + Glycine <=> ADP + Orthophosphate + Ophthalmate (R10994, EC 6.3.2.3). Catalysed by glutathione synthase: CFIO01_10601.
* L-Rhamnose <=> L-Rhamnono-1,4-lactone. L-Rhamnose + NAD+ <=> L-Rhamnono-1,4-lactone + NADH + H+ (R10995, EC 1.1.1.378). Catalysed by L-rhamnose 1-dehydrogenase: CFIO01_07064, CFIO01_09199.
* (R)-Lipoate <=> Enzyme N6-(lipoyl)lysine. ATP + (R)-Lipoate + [Lipoyl-carrier protein]-L-lysine <=> Protein N6-(lipoyl)lysine + AMP + Diphosphate (R11143, EC 6.3.1.20). Catalysed by lipoate---protein ligase: CFIO01_11900.
* Isomaltose <=> D-Glucose. Isomaltose + H2O <=> alpha-D-Glucose + D-Glucose (R01718, EC 3.2.1.10). Catalysed by oligo-1,6-glucosidase: CFIO01_02108, CFIO01_10281, CFIO01_11514.
* 1-Phosphatidyl-1D-myo-inositol 3,5-bisphosphate <=> 1-Phosphatidyl-1D-myo-inositol 3-phosphate. 1-Phosphatidyl-1D-myo-inositol 3,5-bisphosphate + H2O <=> 1-Phosphatidyl-1D-myo-inositol 3-phosphate + Orthophosphate (R12124, EC 3.1.3.-). Catalysed by phosphatidylinositol 3,5-bisphosphate 5-phosphatase: CFIO01_00521.
* Polyprenol <=> Dolichol. Dolichol + NADP+ <=> Polyprenol + NADPH + H+ (R12299, EC 1.3.1.94). Catalysed by 3-oxo-5-alpha-steroid 4-dehydrogenase 3 / polyprenol reductase: CFIO01_11465.
* Dolichal <=> ditrans,polycis-Polyprenal. Dolichal + NADP+ <=> ditrans,polycis-Polyprenal + NADPH + H+ (R13444, EC 1.3.1.94). Catalysed by 3-oxo-5-alpha-steroid 4-dehydrogenase 3 / polyprenol reductase: CFIO01_11465.
* (R)-Lipoate <=> Lipoylprotein. ATP + (R)-Lipoate + Glycine cleavage system H <=> Lipoylprotein + AMP + Diphosphate (R12433, EC 6.3.1.20). Catalysed by lipoate---protein ligase: CFIO01_11900.
* Dihydrolipoate <=> Dihydrolipoyl-AMP. ATP + Dihydrolipoate <=> Dihydrolipoyl-AMP + Diphosphate (R12434). Catalysed by lipoate---protein ligase: CFIO01_11900.
* C22972 <=> C22966 + Hexadecanoic acid. C22972 + H2O <=> C22966 + Hexadecanoic acid (R12687, EC 3.-.-.-). Catalysed by GPI inositol-deacylase: CFIO01_12731.
* C22966 <=> C22967. C22966 + H2O <=> C22967 + Unsaturated fatty acid (R13395, EC 3.1.1.-). Catalysed by post-GPI attachment to proteins factor 3: CFIO01_08811.
* Daidzin <=> Daidzein. Daidzin + H2O <=> Daidzein + beta-D-Glucose (R13051, EC 3.2.1.21). Catalysed by beta-glucosidase: CFIO01_00082, CFIO01_00757, CFIO01_00873, CFIO01_01111, CFIO01_01196, CFIO01_01628, CFIO01_01695, CFIO01_02559, CFIO01_02723, CFIO01_03712, CFIO01_05739, CFIO01_05941, CFIO01_06238, CFIO01_07155, CFIO01_07830, CFIO01_07892, CFIO01_08242, CFIO01_08890, CFIO01_09352, CFIO01_10545, CFIO01_11641, CFIO01_12408, CFIO01_13195, CFIO01_13593.
* beta-D-Fructose 2,6-bisphosphate <=> D-Fructose 6-phosphate. ATP + D-Fructose 6-phosphate <=> ADP + beta-D-Fructose 2,6-bisphosphate (R13202, EC 2.7.1.105). Catalysed by 6-phosphofructo-2-kinase: CFIO01_07668.
* Acyl-[acyl-carrier protein] + Malonyl-[acyl-carrier protein] <=> 3-Oxoacyl-[acyl-carrier protein] + CO2 + Acyl-carrier protein (R02768, EC 2.3.1.179). Catalysed by 3-oxoacyl-[acyl-carrier-protein] synthase II: CFIO01_08557.

[Other genes on the map]
* CFIO01_07794: cytochrome b-c1 complex subunit Rieske [K00411; EC 7.1.1.8]
* CFIO01_09880: cytochrome c1 [K00413]
* CFIO01_10813: peptidase M16 inactive domain-containing protein [K00415]
* CFIO01_02360: ubiquinol-cytochrome C reductase complex 14kD subunit [K00417]
* CFIO01_02373: UcrQ family protein [K00418]
* CFIO01_12621: ubiquinol-cytochrome C reductase [K00419]
* CFIO01_13502: cytochrome b5-like Heme/Steroid binding domain-containing protein [K00507; EC 1.14.19.1]
* CFIO01_05682: plasma-membrane proton-efflux P-type ATPase [K01535; EC 7.1.2.1]
* CFIO01_10606: plasma-membrane proton-efflux P-type ATPase [K01535; EC 7.1.2.1]
* CFIO01_12066: ATP synthase subunit E [K01549]
* CFIO01_04946: ATP synthase subunit 4 [K02127]
* CFIO01_06473: ATP synthase subunit C [K02128]
* CFIO01_07430: ATP synthase subunit alpha [K02132]
* CFIO01_10693: ATP synthase F1 [K02133; EC 7.1.2.2]
* CFIO01_06066: ATP synthase [K02134]
* CFIO01_07231: hypothetical protein [K02135]
* CFIO01_13387: ATP synthase F1 [K02136]
* CFIO01_06588: ATP synthase F1 [K02137]
* CFIO01_09680: ATP synthase subunit D [K02138]
* CFIO01_11558: hypothetical protein [K02139]
* CFIO01_10669: ATP synthase subunit G [K02140]
* CFIO01_11918: ATP synthase complex subunit H [K02141]
* CFIO01_01501: ATP synthase subunit J [K02142]
* CFIO01_12612: hypothetical protein [K02143]
* CFIO01_12764: V-ATPase subunit H [K02144]
* CFIO01_12545: V-type ATPase [K02145; EC 7.1.2.2]
* CFIO01_08451: V-type proton ATPase subunit D [K02146]
* CFIO01_04288: V-type ATPase [K02147]
* CFIO01_01447: V-ATPase subunit C [K02148]
* CFIO01_00515: V-type proton ATPase subunit D [K02149]
* CFIO01_06556: V-type proton ATPase subunit E [K02150]
* CFIO01_12577: V-type proton ATPase subunit F [K02151]
* CFIO01_11395: V-type ATPase [K02152]
* CFIO01_10410: ATP synthase subunit H [K02153]
* CFIO01_04262: hypothetical protein [K02154]
* CFIO01_02391: V-type proton ATPase proteolipid subunit [K02155]
* CFIO01_06888: V-type proton ATPase proteolipid subunit 2 [K02155]
* CFIO01_13688: V-type ATPase [K02155]
* CFIO01_04278: cytochrome c oxidase assembly protein CtaG/Cox11 [K02258]
* CFIO01_04967: COX17 protein [K02260]
* CFIO01_10690: cytochrome c oxidase polypeptide 5 [K02263]
* CFIO01_09534: cytochrome c oxidase subunit Va [K02264]
* CFIO01_11015: cytochrome c oxidase subunit Vb [K02265]
* CFIO01_09394: cytochrome c oxidase subunit VIa [K02266]
* CFIO01_05466: cytochrome c oxidase subunit 6B [K02267]
* CFIO01_07060: cytochrome c oxidase subunit COX9 [K02269]
* CFIO01_07952: cytochrome-c oxidase chain VIIc [K02272]
* CFIO01_01569: RbsD/FucU transporter [K02431; EC 5.1.3.29]
* CFIO01_01260: glucosamine-6-phosphate isomerase [K02564; EC 3.5.99.6]
* CFIO01_08238: glucosamine-6-phosphate isomerase [K02564; EC 3.5.99.6]
* CFIO01_12806: acetyl-CoA transporter 1 [K03372; EC 2.3.1.-]
* CFIO01_10363: ATP synthase subunit C [K03661]
* CFIO01_09574: hypothetical protein [K03885; EC 1.6.5.9]
* CFIO01_10592: hypothetical protein [K03885; EC 1.6.5.9]
* CFIO01_11562: hypothetical protein [K03885; EC 1.6.5.9]
* CFIO01_13464: hypothetical protein [K03885; EC 1.6.5.9]
* CFIO01_11559: hypothetical protein [K03937]
* CFIO01_09439: NADH:ubiquinone oxidoreductase 11.5kD subunit [K03938]
* CFIO01_08213: zinc-finger domain-containing protein [K03939]
* CFIO01_09674: hypothetical protein [K03946]
* CFIO01_11817: complex 1 protein [K03950]
* CFIO01_01523: CHCH domain-containing protein [K03952]
* CFIO01_04047: NADH-ubiquinone oxidoreductase 40 kDa subunit [K03953]
* CFIO01_01761: acyl carrier protein [K03955]
* CFIO01_08544: NADH-ubiquinone oxidoreductase B12 subunit family protein [K03959]
* CFIO01_11246: NADH-ubiquinone oxidoreductase B18 subunit [K03963]
* CFIO01_10636: NADH:ubiquinone oxidoreductase 20.1kD subunit [K03964]
* CFIO01_13718: complex 1 protein [K03965]
* CFIO01_04045: hypothetical protein [K05289]
* CFIO01_03672: peptidase C13 family protein [K05290]
* CFIO01_09408: phosphatidylinositol-glycan biosynthesis class S protein [K05291]
* CFIO01_01911: Gpi16 subunit [K05292]
* CFIO01_12109: GPI transamidase subunit PIG-U [K05293]
* CFIO01_03025: hypothetical protein [K05529; EC 2.4.1.232]
* CFIO01_08619: galactosyl transferase GMA12/MNN10 family protein [K05531; EC 2.4.1.-]
* CFIO01_11082: galactosyl transferase GMA12/MNN10 family protein [K05532; EC 2.4.1.-]
* CFIO01_00512: mannan polymerase II complex ANP1 subunit [K05533; EC 2.4.1.-]
* CFIO01_02155: glycosyltransferase family 71 [K05535; EC 2.4.1.-]
* CFIO01_06562: cytochrome c [K08738]
* CFIO01_09629: fatty acid desaturase [K10256; EC 1.14.19.6, 1.14.19.22]
* CFIO01_00692: 6-phosphofructo-2-kinase [K19029; EC 2.7.1.105, 3.1.3.46]
* CFIO01_10086: 6-phosphofructo-2-kinase [K19030; EC 2.7.1.105, 3.1.3.46]
* CFIO01_04628: isopenicillin-N N-acyltransferase [K19200]
* CFIO01_09187: phosphorylcholine phosphatase [K21830; EC 3.1.3.75]
* CFIO01_00860: glycosyltransferase family 20 [K22337]
* CFIO01_04749: fatty acid desaturase [K22993; EC 1.14.19.6, 1.14.19.-]
* CFIO01_13026: MBOAT family protein [K25162]

[Modules complete in this genome]
* Valine/isoleucine biosynthesis, pyruvate => valine / 2-oxobutanoate => isoleucine (M00019)
* Serine biosynthesis, glycerate-3P => serine (M00020)
* Shikimate pathway, phosphoenolpyruvate + erythrose-4P => chorismate (M00022)
* Tryptophan biosynthesis, chorismate => tryptophan (M00023)
* Phenylalanine biosynthesis, chorismate => phenylpyruvate => phenylalanine (M00024)
* Tyrosine biosynthesis, chorismate => HPP => tyrosine (M00025)
* GABA (gamma-Aminobutyrate) shunt (M00027)
* C10-C20 isoprenoid biosynthesis, non-plant eukaryotes (M00367)
* Histidine biosynthesis, PRPP => histidine (M00026)
* Lysine biosynthesis, AAA pathway, 2-oxoglutarate => 2-aminoadipate => lysine (M00030)
* Methionine degradation (M00035)
* Ubiquinone biosynthesis, eukaryotes, 4-hydroxybenzoate + polyprenyl-PP => ubiquinone (M00128)
* De novo purine biosynthesis, PRPP + glutamine => IMP (M00048)
* Adenine ribonucleotide biosynthesis, IMP => ADP,ATP (M00049)
* Guanine ribonucleotide biosynthesis, IMP => GDP,GTP (M00050)
* Pyrimidine ribonucleotide biosynthesis, UMP => UDP/UTP,CDP/CTP (M00052)
* Polyamine biosynthesis, arginine => ornithine => putrescine (M00134)
* Formaldehyde assimilation, xylulose monophosphate pathway (M00344)
* Deoxyribonucleotide biosynthesis, ADP/GDP/CDP/UDP => dATP/dGTP/dCTP/dUTP (M00053)
* Methionine salvage pathway (M00034)
* Leucine degradation, leucine => acetoacetate + acetyl-CoA (M00036)
* beta-Oxidation, acyl-CoA synthesis (M00086)
* C1-unit interconversion, eukaryotes (M00141)
* N-glycan precursor biosynthesis (M00055)
* Cysteine biosynthesis, homocysteine + serine => cysteine (M00338)
* Tyrosine degradation, tyrosine => homogentisate (M00044)
* NADH dehydrogenase (ubiquinone) Fe-S protein/flavoprotein complex, mitochondria (M00143)
* Succinate dehydrogenase (ubiquinone) (M00148)
* Citrate cycle, first carbon oxidation, oxaloacetate => 2-oxoglutarate (M00010)
* Citrate cycle, second carbon oxidation, 2-oxoglutarate => oxaloacetate (M00011)
* Glyoxylate cycle (M00012)
* Glycolysis, core module involving three-carbon compounds (M00002)
* Gluconeogenesis, oxaloacetate => fructose-6P (M00003)
* Pentose phosphate pathway (Pentose phosphate cycle) (M00004)
* PRPP biosynthesis, ribose-5P => PRPP (M00005)
* Lysine biosynthesis, 2-oxoglutarate => 2-oxoadipate (M00433)
* Pentose phosphate pathway, oxidative phase, glucose-6P => ribulose-5P (M00006)
* Glycolysis (Embden-Meyerhof pathway), glucose => pyruvate (M00001)
* Glutathione biosynthesis, glutamate => glutathione (M00118)
* Fatty acid elongation in endoplasmic reticulum (M00415)
* Pentose phosphate pathway, non-oxidative phase, fructose-6P => ribose-5P (M00007)
* Citrate cycle (TCA cycle, Krebs cycle) (M00009)
* Ergocalciferol biosynthesis, FPP => ergosterol/ergocalciferol (M00102)
* Malonate semialdehyde pathway, propanoyl-CoA => acetyl-CoA (M00013)
* Proline biosynthesis, glutamate => proline (M00015)
* Methionine biosynthesis, aspartate => homoserine => methionine (M00017)
* Threonine biosynthesis, aspartate => homoserine => threonine (M00018)
* Biotin biosynthesis, pimeloyl-ACP/CoA => biotin (M00123)
* C5 isoprenoid biosynthesis, mevalonate pathway (M00095)
* Lycopene biosynthesis, geranylgeranyl-PP => lycopene (M00097)
* Acylglycerol degradation (M00098)
* Sphingosine biosynthesis (M00099)
* Sphingosine degradation (M00100)
* Glycine cleavage system (M00621)
* Galacturonate degradation, fungi, galacturonate => glycerol (M00630)
* Galactose degradation, Leloir pathway, galactose => alpha-D-glucose-1P (M00632)
* Assimilatory nitrate reduction, nitrate => ammonia (M00531)
* UDP-Gal biosynthesis, Gal => UDP-Gal (M00554)
* N-glycosylation by oligosaccharyltransferase (M00072)
* N-glycan precursor trimming (M00073)
* Isoleucine biosynthesis, threonine => 2-oxobutanoate => isoleucine (M00570)
* Leucine biosynthesis, 2-oxoisovalerate => 2-oxoisocaproate (M00432)
* Pectin degradation (M00081)
* Fatty acid biosynthesis, initiation (M00082)
* Fatty acid biosynthesis, elongation (M00083)
* Triacylglycerol biosynthesis (M00089)
* Phosphatidylcholine (PC) biosynthesis, PE => PC (M00091)
* Phosphatidylethanolamine (PE) biosynthesis, ethanolamine => PE (M00092)
* Phosphatidylethanolamine (PE) biosynthesis, PA => PS => PE (M00093)
* Ceramide biosynthesis (M00094)
* Heme biosynthesis, animals and fungi, glycine => heme (M00868)
* Arginine biosynthesis, ornithine => arginine (M00844)
* Glycogen degradation, glycogen => glucose-6P (M00855)
* Lipoic acid biosynthesis, eukaryotes, octanoyl-ACP => dihydrolipoyl-H (M00882)
* UDP-GlcNAc biosynthesis, eukaryotes, Fru-6P => UDP-GlcNAc (M00892)
* Pyridoxal phosphate biosynthesis, R5P + glyceraldehyde-3P + glutamine => pyridoxal-P (M00916)
* Thiamine biosynthesis, pyridoxal-5P => TMP/thiamine/TPP (M00898)
* Ergothioneine biosynthesis, fungi, histidine => ergothioneine (M01061)
* Ferricrocin biosynthesis, ornithine => ferricrocin (M01070)
* UDP-Galf biosynthesis, UDP-Glc => UDP-Galf (M01004)
* GDP-Man biosynthesis, Man => GDP-Man (M01015)
* GDP-Man biosynthesis, Fru-6P => GDP-Man (M01000)
* Neurosporaxanthin biosynthesis, fungi, lycopene => neurosporaxanthin (M01042)

[Related pathways]
* Glycolysis / Gluconeogenesis; Citrate cycle (TCA cycle); Pentose phosphate pathway; Pentose and glucuronate interconversions; Fructose and mannose metabolism; Galactose metabolism; Ascorbate and aldarate metabolism; Fatty acid biosynthesis; Fatty acid elongation; Fatty acid degradation; Cutin, suberine and wax biosynthesis; Steroid biosynthesis; Ubiquinone and other terpenoid-quinone biosynthesis; Oxidative phosphorylation; Arginine biosynthesis; Purine metabolism; Caffeine metabolism; Pyrimidine metabolism; Alanine, aspartate and glutamate metabolism; Aflatoxin biosynthesis; Glycine, serine and threonine metabolism; Monobactam biosynthesis; Cysteine and methionine metabolism; Valine, leucine and isoleucine degradation; Valine, leucine and isoleucine biosynthesis; Lysine biosynthesis; Lysine degradation; Penicillin and cephalosporin biosynthesis; Arginine and proline metabolism; Carbapenem biosynthesis; Histidine metabolism; Tyrosine metabolism; Phenylalanine metabolism; Tryptophan metabolism; Phenylalanine, tyrosine and tryptophan biosynthesis; beta-Alanine metabolism; Taurine and hypotaurine metabolism; Phosphonate and phosphinate metabolism; Selenocompound metabolism; Cyanoamino acid metabolism; D-Amino acid metabolism; Glutathione metabolism; Starch and sucrose metabolism; N-Glycan biosynthesis; Other glycan degradation; Various types of N-glycan biosynthesis; Other types of O-glycan biosynthesis; Mannose type O-glycan biosynthesis; Amino sugar and nucleotide sugar metabolism; Glycosaminoglycan degradation; Glycerolipid metabolism; Inositol phosphate metabolism; Glycosylphosphatidylinositol (GPI)-anchor biosynthesis; Glycerophospholipid metabolism; Ether lipid metabolism; Arachidonic acid metabolism; Linoleic acid metabolism; alpha-Linolenic acid metabolism; Sphingolipid metabolism; Glycosphingolipid biosynthesis - globo and isoglobo series; Glycosphingolipid biosynthesis - ganglio series; Pyruvate metabolism; Glyoxylate and dicarboxylate metabolism; Propanoate metabolism; Butanoate metabolism; C5-Branched dibasic acid metabolism; One carbon pool by folate; Methane metabolism; Carbon fixation by Calvin cycle; Thiamine metabolism; Riboflavin metabolism; Vitamin B6 metabolism; Nicotinate and nicotinamide metabolism; Pantothenate and CoA biosynthesis; Biotin metabolism; Lipoic acid metabolism; Folate biosynthesis; Atrazine degradation; Porphyrin metabolism; Terpenoid backbone biosynthesis; Indole alkaloid biosynthesis; Carotenoid biosynthesis; Sesquiterpenoid and triterpenoid biosynthesis; Nitrogen metabolism; Sulfur metabolism; Biosynthesis of various plant secondary metabolites; Biosynthesis of unsaturated fatty acids
